EMBL GEMs Catabacter hongkongensis HKU16: Purine and Pyrimidine Biosynthesis
Organism: Catabacter hongkongensis HKU16
19 reactions and 18 genes.
The model file names no subsystems; reactions are grouped by the subsystem or pathway that their identifiers have in BiGG, VMH, KEGG or MetaCyc, so a group may be only a fragment of its pathway.

1. Adenylosuccinate synthase (ADSS), EC 6.3.4.4
   L-Aspartate + GTP + IMP => N6-(1,2-Dicarboxyethyl)-AMP + GDP + 2 H+ + Phosphate  (cytosol)
   Genes: WP_046444850.1

2. Adenylsuccinate lyase (ADSL1r), EC 4.3.2.2
   N6-(1,2-Dicarboxyethyl)-AMP <=> AMP + Fumarate  (cytosol)
   Genes: WP_046444361.1

3. Adenylosuccinate lyase (ADSL2r), EC 4.3.2.2
   (S)-2-[5-Amino-1-(5-phospho-D-ribosyl)imidazole-4-carboxamido]succinate <=> 5-Amino-1-(5-Phospho-D-ribosyl)imidazole-4-carboxamide + Fumarate  (cytosol)
   Genes: WP_046444361.1

4. Phosphoribosylaminoimidazolecarboxamide formyltransferase (AICART), EC 2.1.2.3
   10-Formyltetrahydrofolate + 5-Amino-1-(5-Phospho-D-ribosyl)imidazole-4-carboxamide <=> 5-Formamido-1-(5-phospho-D-ribosyl)imidazole-4-carboxamide + 5,6,7,8-Tetrahydrofolate  (cytosol)
   Genes: WP_046443045.1

5. Phosphoribosylglycinamide formyltransferase (GARFT), EC 2.1.2.2
   10-Formyltetrahydrofolate + N1-(5-Phospho-D-ribosyl)glycinamide <=> N2-Formyl-N1-(5-phospho-D-ribosyl)glycinamide + H+ + 5,6,7,8-Tetrahydrofolate  (cytosol)
   Genes: WP_046443046.1

6. Phosphoribosylformylglycinamidine synthase (PRFGS), EC 6.3.5.3
   ATP + N2-Formyl-N1-(5-phospho-D-ribosyl)glycinamide + L-Glutamine + H2O => ADP + 2-(Formamido)-N1-(5-phospho-D-ribosyl)acetamidine + L-Glutamate + H+ + Phosphate  (cytosol)
   Genes: WP_046443338.1

7. Phosphoribosylaminoimidazole synthase (PRAIS), EC 6.3.3.1
   ATP + 2-(Formamido)-N1-(5-phospho-D-ribosyl)acetamidine => ADP + 5-amino-1-(5-phospho-D-ribosyl)imidazole + 2 H+ + Phosphate  (cytosol)
   Genes: WP_046443047.1

8. Aspartate carbamoyltransferase (ASPCT), EC 2.1.3.2
   L-Aspartate + Carbamoyl phosphate => N-Carbamoyl-L-aspartate + H+ + Phosphate  (cytosol)
   Genes: WP_046443784.1 and WP_046443785.1

9. Dihydroorotase (DHORTS), EC 3.5.2.3
   (S)-Dihydroorotate + H2O <=> N-Carbamoyl-L-aspartate + H+  (cytosol)
   Genes: WP_046443102.1

10. CTP synthase (glutamine) (CTPS2), EC 6.3.4.2
   ATP + L-Glutamine + H2O + UTP => ADP + CTP + L-Glutamate + 2 H+ + Phosphate  (cytosol)
   Genes: WP_046442335.1

11. Dihydoorotic acid dehydrogenase  irreversible (DHORDi), EC 1.3.99.11
   (S)-Dihydroorotate + O2 => Hydrogen peroxide + Orotate  (cytosol)
   Genes: WP_046443098.1 and WP_046443099.1

12. Orotate phosphoribosyltransferase (ORPT), EC 2.4.2.10
   Orotidine 5'-phosphate + Diphosphate <=> Orotate + 5-Phospho-alpha-D-ribose 1-diphosphate  (cytosol)
   Genes: WP_046443154.1

13. Glutamine phosphoribosyldiphosphate amidotransferase (GLUPRT), EC 2.4.2.14
   L-Glutamine + H2O + 5-Phospho-alpha-D-ribose 1-diphosphate => L-Glutamate + Diphosphate + 5-Phospho-beta-D-ribosylamine  (cytosol)
   Genes: WP_046444331.1

14. Phosphoribosylglycinamide synthase (PRAGSr), EC 6.3.4.13
   ATP + Glycine + 5-Phospho-beta-D-ribosylamine <=> ADP + N1-(5-Phospho-D-ribosyl)glycinamide + H+ + Phosphate  (cytosol)
   Genes: WP_046443044.1

15. IMP dehydrogenase (IMPD), EC 1.1.1.205
   H2O + IMP + NAD+ => H+ + NADH + Xanthosine 5'-phosphate  (cytosol)
   Genes: WP_046443057.1

16. GMP synthase (GMPS2), EC 6.3.5.2
   ATP + L-Glutamine + H2O + Xanthosine 5'-phosphate => AMP + L-Glutamate + GMP + 2 H+ + Diphosphate  (cytosol)
   Genes: WP_046443055.1

17. Guanylate kinase  GMPdATP (GK2), EC 2.7.4.8
   DATP + GMP <=> DADP + GDP  (cytosol)

18. Orotidine-5'-phosphate decarboxylase (OMPDC), EC 4.1.1.23
   H+ + Orotidine 5'-phosphate => CO2 + UMP  (cytosol)
   Genes: WP_046443101.1

19. Phosphoribosylaminoimidazolesuccinocarboxamide synthase (PRASCSi), EC 6.3.2.6
   5-amino-1-(5-phospho-D-ribosyl)imidazole-4-carboxylate + L-Aspartate + ATP => (S)-2-[5-Amino-1-(5-phospho-D-ribosyl)imidazole-4-carboxamido]succinate + ADP + H+ + Phosphate  (cytosol)